# Aminoacyl-tRNA biosynthesis - Legionella pneumophila subsp. pneumophila ATCC 43290 (serogroup 12)
KEGG pathway lpe00970
Organism: Legionella pneumophila subsp. pneumophila ATCC 43290 (serogroup 12) (Prokaryotes > Bacteria > other Gammaproteobacteria > Legionella)
Projected from a reference pathway through KEGG orthologs, so not all of it need apply to this organism.
Class: Genetic Information Processing > Translation

Reactions
  L-Tyrosine => L-Tyrosyl-tRNA(Tyr). ATP + L-Tyrosine + tRNA(Tyr) <=> AMP + Diphosphate + L-Tyrosyl-tRNA(Tyr) (R02918, EC 6.1.1.1). Catalysed by tyrosyl-tRNA synthetase: lp12_0574.
  L-Alanine => L-Alanyl-tRNA. ATP + L-Alanine + tRNA(Ala) <=> AMP + Diphosphate + L-Alanyl-tRNA (R03038, EC 6.1.1.7). Catalysed by alanyl-tRNA synthetase: lp12_1738.
  L-Arginine => L-Arginyl-tRNA(Arg). ATP + L-Arginine + tRNA(Arg) <=> AMP + Diphosphate + L-Arginyl-tRNA(Arg) (R03646, EC 6.1.1.19). Catalysed by arginyl-tRNA synthetase: lp12_1972.
  L-Asparagine => L-Asparaginyl-tRNA(Asn). ATP + L-Asparagine + tRNA(Asn) <=> AMP + Diphosphate + L-Asparaginyl-tRNA(Asn) (R03648, EC 6.1.1.22). Catalysed by asparaginyl-tRNA synthetase: lp12_2274.
  L-Asparaginyl-tRNA(Asn) => L-Aspartyl-tRNA(Asn). L-Asparaginyl-tRNA(Asn) + L-Glutamate + Orthophosphate + ADP <=> L-Aspartyl-tRNA(Asn) + L-Glutamine + ATP + H2O (R04212, EC 6.3.5.6). Catalysed by aspartyl-tRNA(Asn)/glutamyl-tRNA(Gln) amidotransferase subunit A: lp12_1674; aspartyl-tRNA(Asn)/glutamyl-tRNA(Gln) amidotransferase subunit B: lp12_1675; aspartyl-tRNA(Asn)/glutamyl-tRNA(Gln) amidotransferase subunit C: lp12_1673.
  L-Cysteine => L-Cysteinyl-tRNA(Cys). ATP + L-Cysteine + tRNA(Cys) <=> AMP + Diphosphate + L-Cysteinyl-tRNA(Cys) (R03650, EC 6.1.1.16). Catalysed by cysteinyl-tRNA synthetase: lp12_1245.
  L-Glutamine => Glutaminyl-tRNA. ATP + L-Glutamine + tRNA(Gln) <=> AMP + Diphosphate + Glutaminyl-tRNA (R03652, EC 6.1.1.18). Catalysed by glutaminyl-tRNA synthetase: lp12_1244.
  Glutaminyl-tRNA => L-Glutamyl-tRNA(Gln). Glutaminyl-tRNA + L-Glutamate + Orthophosphate + ADP <=> L-Glutamyl-tRNA(Gln) + L-Glutamine + ATP + H2O (R03905, EC 6.3.5.7). Catalysed by aspartyl-tRNA(Asn)/glutamyl-tRNA(Gln) amidotransferase subunit A: lp12_1674; aspartyl-tRNA(Asn)/glutamyl-tRNA(Gln) amidotransferase subunit B: lp12_1675; aspartyl-tRNA(Asn)/glutamyl-tRNA(Gln) amidotransferase subunit C: lp12_1673.
  Glycine => Glycyl-tRNA(Gly). ATP + Glycine + tRNA(Gly) <=> AMP + Diphosphate + Glycyl-tRNA(Gly) (R03654, EC 6.1.1.14). Catalysed by glycyl-tRNA synthetase alpha chain: lp12_1779; glycyl-tRNA synthetase beta chain: lp12_1778.
  L-Histidine => L-Histidyl-tRNA(His). ATP + L-Histidine + tRNA(His) <=> AMP + Diphosphate + L-Histidyl-tRNA(His) (R03655, EC 6.1.1.21). Catalysed by histidyl-tRNA synthetase: lp12_1482.
  L-Isoleucine => L-Isoleucyl-tRNA(Ile). ATP + L-Isoleucine + tRNA(Ile) <=> AMP + Diphosphate + L-Isoleucyl-tRNA(Ile) (R03656, EC 6.1.1.5). Catalysed by isoleucyl-tRNA synthetase: lp12_0959.
  L-Leucine => L-Leucyl-tRNA. ATP + L-Leucine + tRNA(Leu) <=> AMP + Diphosphate + L-Leucyl-tRNA (R03657, EC 6.1.1.4). Catalysed by leucyl-tRNA synthetase: lp12_1286.
  L-Lysine => L-Lysyl-tRNA. ATP + L-Lysine + tRNA(Lys) <=> AMP + Diphosphate + L-Lysyl-tRNA (R03658, EC 6.1.1.6). Catalysed by lysyl-tRNA synthetase, class II: lp12_1715.
  L-Methionine => L-Methionyl-tRNA. ATP + L-Methionine + tRNA(Met) <=> AMP + Diphosphate + L-Methionyl-tRNA (R03659, EC 6.1.1.10). Catalysed by methionyl-tRNA synthetase: lp12_2871.
  L-Methionyl-tRNA + 10-Formyltetrahydrofolate <=> Tetrahydrofolate + N-Formylmethionyl-tRNA (R03940, EC 2.1.2.9). Catalysed by methionyl-tRNA formyltransferase: lp12_2587.
  L-Phenylalanine => L-Phenylalanyl-tRNA(Phe). ATP + L-Phenylalanine + tRNA(Phe) <=> AMP + Diphosphate + L-Phenylalanyl-tRNA(Phe) (R03660, EC 6.1.1.20). Catalysed by phenylalanyl-tRNA synthetase alpha chain: lp12_2704; phenylalanyl-tRNA synthetase beta chain: lp12_2703.
  L-Proline => L-Prolyl-tRNA(Pro). ATP + L-Proline + tRNA(Pro) <=> AMP + Diphosphate + L-Prolyl-tRNA(Pro) (R03661, EC 6.1.1.15). Catalysed by prolyl-tRNA synthetase: lp12_0702.
  L-Serine => L-Seryl-tRNA(Ser). ATP + L-Serine + tRNA(Ser) <=> AMP + Diphosphate + L-Seryl-tRNA(Ser) (R03662, EC 6.1.1.11). Catalysed by seryl-tRNA synthetase: lp12_0517.
  L-Threonine => L-Threonyl-tRNA(Thr). ATP + L-Threonine + tRNA(Thr) <=> AMP + Diphosphate + L-Threonyl-tRNA(Thr) (R03663, EC 6.1.1.3). Catalysed by threonyl-tRNA synthetase: lp12_2707.
  L-Tryptophan => L-Tryptophanyl-tRNA(Trp). ATP + L-Tryptophan + tRNA(Trp) <=> AMP + Diphosphate + L-Tryptophanyl-tRNA(Trp) (R03664, EC 6.1.1.2). Catalysed by tryptophanyl-tRNA synthetase: lp12_1382.
  L-Valine => L-Valyl-tRNA(Val). ATP + L-Valine + tRNA(Val) <=> AMP + Diphosphate + L-Valyl-tRNA(Val) (R03665, EC 6.1.1.9). Catalysed by valyl-tRNA synthetase: lp12_0728.
  L-Aspartate => L-Aspartyl-tRNA(Asp). tRNA(Asp) + L-Aspartate + ATP <=> L-Aspartyl-tRNA(Asp) + Diphosphate + AMP (R05577, EC 6.1.1.12). Catalysed by aspartyl-tRNA synthetase: lp12_1416.
  L-Glutamate => L-Glutamyl-tRNA(Glu). tRNA(Glu) + L-Glutamate + ATP <=> L-Glutamyl-tRNA(Glu) + Diphosphate + AMP (R05578, EC 6.1.1.17). Catalysed by glutamyl-tRNA synthetase: lp12_1850.
  L-Serine => L-Seryl-tRNA(Sec). ATP + L-Serine + tRNA(Sec) <=> AMP + Diphosphate + L-Seryl-tRNA(Sec) (R08218, EC 6.1.1.11). Catalysed by seryl-tRNA synthetase: lp12_0517.

Other genes on the map
  lp12_0306: tRNA-Ala [K14218]
  lp12_0576: tRNA-Ala [K14218]
  lp12_2743: tRNA-Ile [K14218]
  lp12_1819: tRNA-Ala [K14218]
  lp12_1209: tRNA-Arg [K14219]
  lp12_1539: tRNA-Arg [K14219]
  lp12_1997: tRNA-Arg [K14219]
  lp12_1804: tRNA-Arg [K14219]
  lp12_0070: tRNA-Asn [K14220]
  lp12_1795: tRNA-Asp [K14221]
  lp12_2283: tRNA-Cys [K14222]
  lp12_0550: tRNA-Gln [K14223]
  lp12_1818: tRNA-Glu [K14224]
  lp12_1817: tRNA-Glu [K14224]
  lp12_0313: tRNA-Gly [K14225]
  lp12_0560: tRNA-Gly [K14225]
  lp12_2284: tRNA-Gly [K14225]
  lp12_1803: tRNA-His [K14226]
  lp12_0814: tRNA-Met [K14228]
  lp12_2781: tRNA-Leu [K14228]
  lp12_2965: tRNA-Met [K14228]
  lp12_1802: tRNA-Leu [K14228]
  lp12_2282: tRNA-Leu [K14228]
  lp12_1995: tRNA-Lys [K14229]
  lp12_1996: tRNA-Lys [K14229]
  lp12_2166: tRNA-Lys [K14229]
  lp12_1268: tRNA-Met [K14230]
  lp12_2766: tRNA-Met [K14230]
  lp12_2355: tRNA-Met [K14230]
  lp12_1868: tRNA-Phe [K14231]
  lp12_0529: tRNA-Pro [K14232]
  lp12_1805: tRNA-Pro [K14232]
  lp12_2568: tRNA-Pro [K14232]
  lp12_0903: tRNA-Ser [K14233]
  lp12_1166: tRNA-Ser [K14233]
  lp12_1538: tRNA-Ser [K14233]
  lp12_0311: tRNA-Thr [K14234]
  lp12_0994: tRNA-Thr [K14234]
  lp12_0314: tRNA-Thr [K14234]
  lp12_0316: tRNA-Trp [K14235]
  lp12_0312: tRNA-Tyr [K14236]
  lp12_2708: tRNA-Val [K14237]
  lp12_1796: tRNA-Val [K14237]
